GCF_001422545 (apachecolab/GEM-Generation-Pipeline): Carbohydrate Metabolism
Organism: an organism or community that the file does not name
4 reactions and 4 genes.
The model file names no subsystems; reactions are grouped by the subsystem or pathway that their identifiers have in BiGG, VMH, KEGG or MetaCyc, so a group may be only a fragment of its pathway.

1. Arabino-3-hexulose-6-P Isomerase (AH6PI)
   D-Fructose 6-phosphate => Arabino-3-hexulose-6-P  (cytosol)
   Genes: WP_200926459.1

2. Ribulose-5-P Synthetase (RU5PS)
   Arabino-3-hexulose-6-P => Formaldehyde + D-Ribulose 5-phosphate  (cytosol)
   Genes: WP_056851640.1

3. Aldose 1-epimerase (GalMr), EC 5.1.3.3
   Alpha D-glucose <=> D-Glucose  (cytosol)
   Genes: WP_056849203.1

4. Salicylate NADH oxygen oxidoreductase 1-hydroxylating (SALCOD)
   2 H+ + NADH + O2 + Salicylate => Catechol + CO2 + H2O + NAD+  (cytosol)
   Genes: WP_056851289.1

Genes: WP_200926459.1, WP_056849203.1, WP_056851640.1, WP_056851289.1